Result_M_acetivorans_iMB745 (ankueken/SCC): Exchange/demand reaction
Organism: Methanosarcina acetivorans C2A
82 reactions.
The model file names no subsystems; reactions are grouped by the subsystem or pathway that their identifiers have in BiGG, VMH, KEGG or MetaCyc, so a group may be only a fragment of its pathway.

Boundary reactions, extracellular space, leaves the system: 4-Aminobenzoate; 4-Hydroxyphenylacetate; Acetate; actn-R; ala-L; Cobinamide; Cob(I)alamin; Methanethiol CH4S; CO2; Co2+; cys-L; Dimethylamine; Dimethyl sulfide; Folate; Formate; Glycolaldehyde; glu-L; Glycine; Hydrogen; H2O; Hydrogen sulfide; H+; Bicarbonate; ile-L; Indole 3 acetate C10H8NO2; leu-L; lys-L; Methanol; Methylamine; Nitrogen; Nicotinate; Ammonium; Nickel; Phenylacetic acid; Phosphate; pro-L; Pyruvate; Riboflavin C17H20N4O6; Trimethylamine; trp-L; val-L.

Boundary reactions, extracellular space, enters the system: 4-Aminobenzoate; 4-Hydroxyphenylacetate; Acetate; actn-R; ala-L; Cobinamide; Cob(I)alamin; Methanethiol CH4S; CO2; Co2+; cys-L; Dimethylamine; Dimethyl sulfide; Folate; Formate; Glycolaldehyde; glu-L; Glycine; Hydrogen; H2O; Hydrogen sulfide; H+; Bicarbonate; ile-L; Indole 3 acetate C10H8NO2; leu-L; lys-L; Methanol; Methylamine; Nitrogen; Nicotinate; Ammonium; Nickel; Phenylacetic acid; Phosphate; pro-L; Pyruvate; Riboflavin C17H20N4O6; Trimethylamine; trp-L; val-L.